Exchange/demand reaction in Acinetobacter baumannii ABIsac ColiR
Subsystem of AGORA2 Acinetobacter baumannii ABIsac ColiR, a genome-scale metabolic model of Acinetobacter baumannii ABIsac ColiR, version 2.01. It holds 156 reactions and 104 genes.

reaction | equation | compartment | EC | gene rule | PMID
Demand for ATP, Cytosolic | ATP + H2O => ADP + H+ + phosphate | cytosol | - | - | -
DNA replication | => DNA replication | cytosol | - | BN50_RS07580 and unknown gene and BN50_RS00075 and unknown gene and BN50_RS04105 and BN50_RS00070 and BN50_RS04225 and BN50_RS00060 and BN50_RS01165 and BN50_RS04110 and BN50_RS04050 and unknown gene and BN50_RS02415 and unknown gene and BN50_RS14295 and BN50_RS02060 and BN50_RS08110 and BN50_RS17860 and BN50_RS02910 and BN50_RS18235 and BN50_RS04040 and BN50_RS17480 and unknown gene | -
Protein biosynthesis | => Protein biosynthesis | cytosol | - | BN50_RS08570 and BN50_RS18385 and BN50_RS16325 and BN50_RS16340 and BN50_RS16350 and BN50_RS15120 and BN50_RS16610 and BN50_RS16370 and BN50_RS03165 and BN50_RS11960 and BN50_RS16385 and BN50_RS00010 and BN50_RS15690 and BN50_RS16305 and BN50_RS16290 and BN50_RS15970 and (BN50_RS02160 or BN50_RS13465) and BN50_RS02465 and BN50_RS03215 and BN50_RS12750 and BN50_RS15125 and BN50_RS03945 and BN50_RS16330 and BN50_RS14910 and unknown gene and BN50_RS16335 and BN50_RS02020 and BN50_RS00080 and BN50_RS16380 and BN50_RS01645 and BN50_RS02920 and BN50_RS16365 and BN50_RS14685 and BN50_RS03195 and BN50_RS05085 and BN50_RS16415 and BN50_RS16355 and BN50_RS04130 and BN50_RS11965 and BN50_RS16315 and BN50_RS03255 and BN50_RS16830 and BN50_RS16405 and BN50_RS04360 and BN50_RS16375 and BN50_RS17050 and BN50_RS01635 and BN50_RS11970 and BN50_RS05840 and BN50_RS16410 and BN50_RS16400 and BN50_RS00885 and BN50_RS01640 and BN50_RS15115 and BN50_RS16390 and BN50_RS03220 and BN50_RS16395 and BN50_RS16300 and BN50_RS16345 and BN50_RS03190 and unknown gene and BN50_RS16615 and BN50_RS15975 and BN50_RS16280 and BN50_RS04355 and BN50_RS02740 and BN50_RS14825 and BN50_RS16815 and BN50_RS14840 and BN50_RS06210 and BN50_RS12350 and BN50_RS16360 and BN50_RS16320 and BN50_RS02460 and BN50_RS16295 and BN50_RS14845 and BN50_RS00280 | -
RNA transcription | => RNA transcription | cytosol | - | BN50_RS13935 and unknown gene and BN50_RS16285 and BN50_RS01655 and BN50_RS01905 and BN50_RS01650 and BN50_RS12830 and BN50_RS00085 and unknown gene and BN50_RS16820 and BN50_RS14775 and unknown gene and BN50_RS15830 | -
Boundary reactions, cytosol, leaves the system: 4-Hydroxy-benzyl alcohol; 5-deoxyribose; 5-Methylthio-D-ribose; S-Adenosyl-4-methylthio-2-oxobutanoate; glycolaldehyde; Sodium; Biotin; 5-Deoxyadenosine; [ThiS protein].
Boundary reactions, extracellular space, both ways: 2-Hydroxyphenylacetate; 4-Aminobutanoate; 4-Aminobenzoate; 4-hydroxyphenylacetate; 7-Aminoclonazepam; Malonate; L-cysteate(1-); Acetoacetate; Acetaldehyde; N-acetyl-D-glucosamine; Adenine; Adenosylcobalamin; 2-Oxoglutarate; D-alanine; L-alanine; L-alanyl-L-aspartate; L-alanyl-L-glutamine; L-alanyl-L-glutamate; L-alanylglycine; L-alanyl-L-histidine; L-alanyl-L-leucine; L-alanyl-L-threonine; Allantoin; 7-Amino Nitrozepam; Arbutin; L-arginine; L-aspartate; (R)-3-hydroxybutyrate; Butyrate; butanesulfonate; calcium(2+); Cob(I)alamin; Cob(II)alamin; Cadmium; L-cysteinylglycine; Chloramphenicol; Choline; Citrate; Chloride; Carbon dioxide; Co2+; cytosine; Cu2+; Cyanate; Clonazepam; ethanesulfonate; Ethanol; Fe2+; Fe3+; Ferrichrome; Folate; D-Fructose; Fumarate; galactitol; D-Glucosamine; glycolaldehyde; D-glucose; L-glutamate; Glycine; Glycyl-L-asparagine; Glycyl-L-aspartate; glycine betaine; Gly-Cys; Glycyl-L-glutamine; Glycyl-L-glutamate; Glycylleucine; Glycyl-L-methionine; Glycylphenylalanine; Glycylproline; Glycyl-L-tyrosine; proton; Water; Hexadecanoate (n-C16:0); hexanesulfonate; Hg2+; L-histidine; L-isoleucine; Isethionic acid; potassium; D-lactate; L-lactate; L-leucine; L-lysine; L-malate; Maltose; D-Mannose; methanol; D-Methionine; L-methionine; L-methionyl-L-alanine; L-methionine-R-sulfoxide; L-Methionine Sulfoxide; magnesium; Mn2+; D-Mannitol; 3-(n-Morpholino)Propanesulfonic Acid; Menaquinone 8; methanesulfonate; Sodium; Nicotinate; Nitrosochloramphenicol; Ammonium; Nitrite; Nitrate; Nitrazepam, Benzalin, Neozepam; O2; octadecanoate (n-C18:0); Ornithine; oxalate(2-); phenylacetate; Lead; L-phenylalanine; Protoheme; keto-phenylpyruvate; hydrogenphosphate; Pimelate; (R)-Pantothenate; Diphosphate; L-proline; Riboflavin; Salicin; D-glucitol; D-serine; L-serine; sulfate; Spermidine; Succinate; Sucrose; sulfoacetate; Taurine; Thiamin; Trehalose; L-tryptophan; thiosulfate(2-); tetradecanoate (n-C14:0); L-tyrosine; uracil; L-valine; Xanthine; Zinc.
Boundary reactions, cytosol, both ways: Produced biomass; Sulfur; Thiocarboxy-[ThiS protein].